# Cardiolipin Biosynthesis CL(11:0/13:0/i-18:0/i-18:0) (SMP0183886)

Organism: Homo sapiens
Category: Metabolite Pathway / Metabolic

## Summary
Cardiolipin (CL) is an important component of the inner mitochondrial membrane where it constitutes about 20% of the total lipid composition. It is essential for the optimal function of numerous enzymes that are involved in mitochondrial energy metabolism (Wikipedia). Cardiolipin biosynthesis occurs mainly in the mitochondria, but there also exists an alternative synthesis route for CDP-diacylglycerol that takes place in the endoplasmic reticulum. This second route may supplement this pathway. All membrane-localized enzymes are coloured dark green in the image. First, dihydroxyacetone phosphate (or glycerone phosphate) from glycolysis is used by the cytosolic enzyme glycerol-3-phosphate dehydrogenase [NAD(+)] to synthesize sn-glycerol 3-phosphate. Second, the mitochondrial outer membrane enzyme glycerol-3-phosphate acyltransferase esterifies an acyl-group to the sn-1 position of sn-glycerol 3-phosphate to form 1-acyl-sn-glycerol 3-phosphate (lysophosphatidic acid or LPA). Third, the enzyme 1-acyl-sn-glycerol-3-phosphate acyltransferase converts LPA into phosphatidic acid (PA or 1,2-diacyl-sn-glycerol 3-phosphate) by esterifying an acyl-group to the sn-2 position of the glycerol backbone. PA is then transferred to the inner mitochondrial membrane to continue cardiolipin synthesis. Fourth, magnesium-dependent phosphatidate cytidylyltransferase catalyzes the conversion of PA into CDP-diacylglycerol. Fifth, CDP-diacylglycerol--glycerol-3-phosphate 3-phosphatidyltransferase synthesizes phosphatidylglycerophosphate (PGP). Sixth, phosphatidylglycerophosphatase and protein-tyrosine phosphatase dephosphorylates PGP to form phosphatidylglycerol (PG). Last, cardiolipin synthase catalyzes the synthesis of cardiolipin by transferring a phosphatidyl group from a second CDP-diacylglycerol to PG. It requires a divalent metal cation cofactor.

## Reactions among these elements
1. Dihydroxyacetone phosphate + NADH => Glycerol 3-phosphate + NAD; catalysed by Glycerol-3-phosphate dehydrogenase [NAD(+)], cytoplasmic (GPD1)

## Proteins
Glycerol-3-phosphate dehydrogenase [NAD(+)], cytoplasmic (GPD1, P21695); 1-Acyl-sn-glycerol-3-phosphate acyltransferase epsilon (AGPAT5, Q9NUQ2); Phosphatidate cytidylyltransferase 2 (CDS2, O95674); CDP-diacylglycerol--glycerol-3-phosphate 3-phosphatidyltransferase, mitochondrial (PGS1, Q32NB8); Phosphatidylglycerophosphatase and protein-tyrosine phosphatase 1 (PTPMT1, Q8WUK0); Cardiolipin synthase (CRLS1, Q9UJA2); Glycerol-3-phosphate acyltransferase

## Genes in the diagram
GPAM

## Metabolites
CDP-DG(i-18:0/i-18:0); Coenzyme A; Cytidine monophosphate; Cytidine triphosphate; Dihydroxyacetone phosphate; Glycerol 3-phosphate; Hydrogen Ion; NAD; NADH; PG(16:0/16:0); Phosphate; Pyrophosphate; Tridecanoyl-CoA; Undecanoyl-CoA; Water

## References
PMID 16678169, PMID 21173190, PMID 22409430, PMID 16460752, PMID 24549054, PMID 7772607, PMID 14702039, PMID 17974005